SRR9221955.asm1 (Gibbons-Lab/2021_microbiome_course_data): Transport, extracellular
Organism: an organism or community that the file does not name
55 reactions and 38 genes.
The model file names no subsystems; reactions are grouped by the subsystem or pathway that their identifiers have in BiGG, VMH, KEGG or MetaCyc, so a group may be only a fragment of its pathway.

reaction | equation | compartment | EC | gene rule | PMID
L arabinitol transport via passive diffusion | L Arabinitol [extracellular space] ⇌ L Arabinitol [cytosol] | several | - | - | -
Acetaldehyde reversible transport | Acetaldehyde [extracellular space] ⇌ Acetaldehyde [cytosol] | several | - | none (spontaneous) | -
N-acetyl-D-mannosamine transport via PTS | N-Acetyl-D-mannosamine [extracellular space] + Phosphoenolpyruvate [cytosol] → N-Acetyl-D-mannosamine 6-phosphate [cytosol] + Pyruvate [cytosol] | several | - | k79_87_74 or (k79_169_21 and k79_169_22) | -
N-acetylneuraminate proton symport | N-Acetylneuraminate [extracellular space] + H+ [extracellular space] → N-Acetylneuraminate [cytosol] + H+ [cytosol] | several | - | k79_109_74 | -
L alanine reversible transport via proton symport | L-Alanine [extracellular space] + H+ [extracellular space] → L-Alanine [cytosol] + H+ [cytosol] | several | - | k79_119_1 or k79_24_26 | -
Alanine-Sodium symporter | L-Alanine [extracellular space] + Sodium [extracellular space] → L-Alanine [cytosol] + Sodium [cytosol] | several | - | k79_119_1 or k79_132_1 or k79_162_24 or k79_179_85 or k79_24_26 | -
L-asparagine transport in via sodium symport | L-Asparagine [extracellular space] + Sodium [extracellular space] → L-Asparagine [cytosol] + Sodium [cytosol] | several | - | k79_132_1 or k79_162_24 or k79_179_85 | -
Benzoate transport (diffusion) | Benzoate [extracellular space] ⇌ Benzoate [cytosol] | several | - | none (spontaneous) | -
CAATPS | ATP [cytosol] + 2 Calcium [cytosol] + H2O [cytosol] → ADP [cytosol] + 2 Calcium [extracellular space] + H+ [extracellular space] + Phosphate [cytosol] | several | - | k79_24_8 | -
CO2 transporter via diffusion | CO2 [extracellular space] ⇌ CO2 [cytosol] | several | - | none (spontaneous) | -
L cysteine reversible transport via proton symport | L-Cysteine [extracellular space] + H+ [extracellular space] → L-Cysteine [cytosol] + H+ [cytosol] | several | - | k79_56_107 | -
Cytidine transport in via sodium symport | Cytidine [extracellular space] + Sodium [extracellular space] → Cytidine [cytosol] + Sodium [cytosol] | several | - | k79_179_58 | -
Deoxyadenosine transport in via proton symport | Deoxyadenosine [extracellular space] + H+ [extracellular space] → Deoxyadenosine [cytosol] + H+ [cytosol] | several | - | k79_179_58 | -
Deoxycytidine transport in via proton symport | Deoxycytidine [extracellular space] + H+ [extracellular space] → Deoxycytidine [cytosol] + H+ [cytosol] | several | - | k79_179_58 | -
Deoxyguanosine transport in via proton symport | Deoxyguanosine [extracellular space] + H+ [extracellular space] → Deoxyguanosine [cytosol] + H+ [cytosol] | several | - | k79_179_58 | -
Deoxyinosine transport in via proton symport | Deoxyinosine [extracellular space] + H+ [extracellular space] → Deoxyinosine [cytosol] + H+ [cytosol] | several | - | k79_179_58 | -
Deoxyribose transport via ABC system | ATP [cytosol] + Deoxyribose [extracellular space] + H2O [cytosol] → ADP [cytosol] + Deoxyribose [cytosol] + H+ [cytosol] + Phosphate [cytosol] | several | - | k79_77_30 | -
Deoxyuridine transport in via proton symport | Deoxyuridine [extracellular space] + H+ [extracellular space] → Deoxyuridine [cytosol] + H+ [cytosol] | several | - | k79_179_58 | -
Ethanolamine transport via diffusion  extracellular | Ethanolamine [extracellular space] ⇌ Ethanolamine [cytosol] | several | - | k79_119_22 | -
Iron  II  transport | Fe2+ [extracellular space] → Fe2+ [cytosol] | several | - | k79_179_44 or k79_17_21 or k79_17_22 or k79_17_23 or k79_56_102 or k79_76_42 or k79_87_80 | -
Transport of N-Formimidoyl-L-Glutamate | N-Formimidoyl-L-glutamate [cytosol] ⇌ N-Formimidoyl-L-glutamate [extracellular space] | several | - | - | -
Formate transport via diffusion | Formate [cytosol] → Formate [extracellular space] | several | - | k79_162_6 | -
Fructose transport via PEP:Pyr PTS (f6p generating) | D-Fructose [extracellular space] + Phosphoenolpyruvate [cytosol] → D-Fructose 6-phosphate [cytosol] + Pyruvate [cytosol] | several | - | k79_172_35 or k79_182_30 | -
Fumarate transport via proton symport (2 H) | Fumarate [extracellular space] + 2 H+ [extracellular space] → Fumarate [cytosol] + 2 H+ [cytosol] | several | - | k79_56_107 | -
Glycoaldehydye reversible transport | Glycolaldehyde [extracellular space] ⇌ Glycolaldehyde [cytosol] | several | - | - | -
Glycolate transport via diffusion | Glycolate [extracellular space] ⇌ Glycolate [cytosol] | several | - | - | -
Glycine reversible transport via proton symport | Glycine [extracellular space] + H+ [extracellular space] → Glycine [cytosol] + H+ [cytosol] | several | - | k79_119_1 or k79_24_26 | -
Glycine transport via sodium symport | Glycine [extracellular space] + Sodium [extracellular space] → Glycine [cytosol] + Sodium [cytosol] | several | - | k79_119_1 or k79_132_1 or k79_162_24 or k79_179_85 | -
Guanine transport | Guanine [extracellular space] ⇌ Guanine [cytosol] | several | - | k79_87_68 | -
Guanine reversible transport via proton symport | Guanine [extracellular space] + H+ [extracellular space] → Guanine [cytosol] + H+ [cytosol] | several | - | k79_177_23 | -
H2O transport via diffusion | H2O [extracellular space] ⇌ H2O [cytosol] | several | - | none (spontaneous) | -
Hypoxanthine reversible transport via proton symport | H+ [extracellular space] + Hypoxanthine [extracellular space] → H+ [cytosol] + Hypoxanthine [cytosol] | several | - | k79_177_23 | -
Potassium reversible transport  via proton symport | H+ [extracellular space] + Potassium [extracellular space] → H+ [cytosol] + Potassium [cytosol] | several | - | k79_42_93 or (k79_42_93 and k79_67_3) | -
Maltotetraose transport via ABC system | ATP [cytosol] + H2O [cytosol] + Maltotetraose [extracellular space] → ADP [cytosol] + H+ [cytosol] + Maltotetraose [cytosol] + Phosphate [cytosol] | several | 3.6.3 | k79_52_1 and k79_52_2 | -
Maltose transport in via proton symport | H+ [extracellular space] + Maltose [extracellular space] → H+ [cytosol] + Maltose [cytosol] | several | - | k79_109_74 | -
Malate transport via proton symport (2 H) | 2 H+ [extracellular space] + L-Malate [extracellular space] → 2 H+ [cytosol] + L-Malate [cytosol] | several | - | k79_56_107 | -
D mannose transport in via proton symport | H+ [extracellular space] + D-Mannose [extracellular space] → H+ [cytosol] + D-Mannose [cytosol] | several | - | k79_109_74 | -
Sodium proton antiporter  HNA is 11 | H+ [extracellular space] + Sodium [cytosol] → H+ [cytosol] + Sodium [extracellular space] | several | - | k79_0_33 or k79_24_16 or k79_44_31 or k79_56_37 | -
Nicotinamide acid uptake | Nicotinamide [extracellular space] ⇌ Nicotinamide [cytosol] | several | - | - | -
Ammonia reversible transport | Ammonium [extracellular space] ⇌ Ammonium [cytosol] | several | - | k79_110_26 | -
NMN permease | NMN [extracellular space] → NMN [cytosol] | several | - | k79_70_2 | -
Nmntp | H+ [extracellular space] + NMN [extracellular space] → H+ [cytosol] + NMN [cytosol] | several | - | k79_70_2 | -
NO transport (diffusion) | Nitric oxide [extracellular space] ⇌ Nitric oxide [cytosol] | several | - | - | -
Octadecenoate  n C181  transport in via uniport | Octadecenoate (n-C18:1) [extracellular space] ⇌ Octadecenoate (n-C18:1) [cytosol] | several | - | - | -
Phenylacetaldehyde transport  extracellular | Phenylacetaldehyde [cytosol] ⇌ Phenylacetaldehyde [extracellular space] | several | - | - | -
Heme transport | Protoheme [extracellular space] ⇌ Protoheme [cytosol] | several | - | - | -
Pyridoxine transport via diffusion | Pyridoxine [extracellular space] ⇌ Pyridoxine [cytosol] | several | - | - | -
Spermidine transport in via proton antiport | H+ [extracellular space] + Spermidine [cytosol] → H+ [cytosol] + Spermidine [extracellular space] | several | - | - | -
Succinate transport via proton symport | H+ [extracellular space] + Succinate [extracellular space] → H+ [cytosol] + Succinate [cytosol] | several | - | k79_56_107 | -
Sucrose transport in via proton symport | H+ [extracellular space] + Sucrose [extracellular space] → H+ [cytosol] + Sucrose [cytosol] | several | - | k79_109_74 | -
Thymidine transport in via sodium symport | Sodium [extracellular space] + Thymidine [extracellular space] → Sodium [cytosol] + Thymidine [cytosol] | several | - | k79_179_58 | -
Thymine reversible transport via facilated diffusion | Thymine [extracellular space] ⇌ Thymine [cytosol] | several | - | k79_87_68 | -
Uracil transport via facilated diffusion | Uracil [extracellular space] ⇌ Uracil [cytosol] | several | - | k79_177_7 or k79_87_68 | -
Uridine transport in via proton symport | H+ [extracellular space] + Uridine [extracellular space] → H+ [cytosol] + Uridine [cytosol] | several | - | k79_179_58 | -
D xylose reversible transport | D-Xylose [extracellular space] ⇌ D-Xylose [cytosol] | several | - | k79_166_38 | -